Carboxydothermus_hydrogenoformans_Z-2901_SEED_model (yw595/SEED): Pyruvate metabolism I: anaplerotic reactions, PEP
Organism: Carboxydothermus hydrogenoformans
4 reactions and 5 genes.

1. (S)-Malate:NADP+ oxidoreductase(oxaloacetate-decarboxylating) (rxn00161), EC 1.1.1.39
   NADP + L-Malate => NADPH + CO2 + Pyruvate  (cytosol)
   Genes: peg.1411

2. ATP:pyruvate,orthophosphate phosphotransferase (rxn00151), EC 2.7.9.1
   ATP + Phosphate + Pyruvate + H+ <=> PPi + AMP + Phosphoenolpyruvate  (cytosol)
   Genes: peg.833

3. ATP:pyruvate O2-phosphotransferase (rxn00148), EC 2.7.1.40
   ATP + Pyruvate <=> ADP + Phosphoenolpyruvate  (cytosol)
   Genes: peg.1190

4. Pyruvate:carbon-dioxide ligase (ADP-forming) (rxn00250), EC 6.4.1.1
   ATP + Pyruvate + H2CO3 <=> ADP + Phosphate + Oxaloacetate + H+  (cytosol)
   Genes: peg.1685 and peg.1686

Genes: peg.833, peg.1411, peg.1190, peg.1685, peg.1686